One subsystem of iOpol_ita (iAMB-RWTH-Aachen/Opol-GSMM), a genome-scale metabolic model of an organism or community that the file does not name: 33 reactions and 33 genes.
The model file names no subsystems; reactions are grouped by the subsystem or pathway that their identifiers have in BiGG, VMH, KEGG or MetaCyc, so a group may be only a fragment of its pathway.

1. Alanyl-tRNA synthetase, EC 6.1.1.7
   ATP + L-Alanine + tRNA(Ala) → Diphosphate + AMP + L-Alanyl-tRNA(Ala)  (cytosol)
   Genes: OGAPODRAFT_15056
   Note: NOTES: PAS_chr3_0462

2. Arginyl-tRNA synthetase, EC 6.1.1.19
   ATP + L-Arginine + tRNA(Arg) → Diphosphate + AMP + L-Arginyl-tRNA(Arg)  (cytosol)
   Genes: OGAPODRAFT_17452
   Note: NOTES: PAS_chr3_0166

3. Arginyl-tRNA synthetase, mitochondrial, EC 6.1.1.19
   L-Arginine + ATP + tRNA(Arg) → Diphosphate + AMP + L-Arginyl-tRNA(Arg)  (mitochondrion)
   Genes: OGAPODRAFT_17452
   Note: NOTES: PAS_chr3_0166

4. Asparaginyl-tRNA synthetase, EC 6.1.1.22
   ATP + L-Asparagine + tRNA(Asn) → Diphosphate + AMP + L-Asparaginyl-tRNA(Asn)  (cytosol)
   Genes: OGAPODRAFT_83037
   Note: NOTES: PAS_chr1-1_0390

5. asparaginyl-tRNA synthetase, miotchondrial, EC 6.1.1.22
   L-Asparagine + ATP + tRNA(Asn) → Diphosphate + AMP + L-Asparaginyl-tRNA(Asn)  (mitochondrion)
   Genes: OGAPODRAFT_9261
   Note: NOTES: PAS_chr1-1_0392

6. Aspartyl-tRNA synthetase, EC 6.1.1.12, 6.1.1.23
   ATP + L-Aspartate + tRNA(Asp) → Diphosphate + AMP + L-Aspartyl-tRNA(Asp)  (cytosol)
   Genes: OGAPODRAFT_103693
   Note: NOTES: PAS_chr1-4_0095

7. Aspartyl-tRNA synthetase, mitochondrial, EC 6.1.1.12, 6.1.1.23
   ATP + L-Aspartate + tRNA(Asp) → Diphosphate + AMP + L-Aspartyl-tRNA(Asp)  (mitochondrion)
   Genes: OGAPODRAFT_77218
   Note: NOTES: PAS_chr4_0101

8. Cysteinyl-tRNA synthetase, EC 6.1.1.16
   ATP + L-Cysteine + tRNA(Cys) → Diphosphate + AMP + L-Cysteinyl-tRNA(Cys)  (cytosol)
   Genes: OGAPODRAFT_84499
   Note: NOTES: PAS_chr1-4_0514

9. Glutaminyl-tRNA synthetase, EC 6.1.1.18
   ATP + L-Glutamine + tRNA(Gln) → Diphosphate + AMP + L-Glutaminyl-tRNA(Gln)  (cytosol)
   Genes: OGAPODRAFT_83178
   Note: NOTES: PAS_chr3_0285

10. Glycyl-tRNA synthetase, EC 6.1.1.14
   ATP + Glycine + tRNA(Gly) → Diphosphate + AMP + Glycyl-tRNA(Gly)  (cytosol)
   Genes: OGAPODRAFT_97061
   Note: NOTES: PAS_chr3_0376

11. Histidyl-tRNA synthetase, EC 6.1.1.21
   ATP + L-Histidine + tRNA(His) → Diphosphate + AMP + L-Histidyl-tRNA(His)  (cytosol)
   Genes: OGAPODRAFT_76562
   Note: NOTES: PAS_chr1-3_0244

12. histidyl-tRNA synthetase, mitochondrial, EC 6.1.1.21
   ATP + L-Histidine + tRNA(His) → Diphosphate + AMP + L-Histidyl-tRNA(His)  (mitochondrion)
   Genes: OGAPODRAFT_76562
   Note: NOTES: PAS_chr1-3_0244

13. Isoleucyl-tRNA synthetase, EC 6.1.1.5
   ATP + L-Isoleucine + tRNA(Ile) → Diphosphate + AMP + L-Isoleucyl-tRNA(Ile)  (cytosol)
   Genes: OGAPODRAFT_77713
   Note: NOTES: PAS_chr4_0709

14. isoleucyl-tRNA synthetase, mitochondrial, EC 6.1.1.5
   ATP + L-Isoleucine + tRNA(Ile) → Diphosphate + AMP + L-Isoleucyl-tRNA(Ile)  (mitochondrion)
   Genes: OGAPODRAFT_17385
   Note: NOTES: PAS_chr2-1_0123

15. Leucyl-tRNA synthetase, EC 6.1.1.4
   ATP + L-Leucine + tRNA(Leu) → Diphosphate + AMP + L-Leucyl-tRNA(Leu)  (cytosol)
   Genes: OGAPODRAFT_92907
   Note: NOTES: PAS_chr4_0393

16. leucyl-tRNA synthetase, mitochondrial, EC 6.1.1.4
   ATP + L-Leucine + tRNA(Leu) → Diphosphate + AMP + L-Leucyl-tRNA(Leu)  (mitochondrion)
   Genes: OGAPODRAFT_16856
   Note: NOTES: PAS_chr1-4_0534

17. Lysyl-tRNA synthetase, EC 6.1.1.6
   ATP + L-Lysine + tRNA(Lys) → Diphosphate + AMP + L-Lysine-tRNA (Lys)  (cytosol)
   Genes: OGAPODRAFT_17228
   Note: NOTES: PAS_chr3_0949

18. Lysyl-tRNA synthetase, mitochondrial, EC 6.1.1.6
   ATP + L-Lysine + tRNA(Lys) → Diphosphate + AMP + L-Lysine-tRNA (Lys)  (mitochondrion)
   Genes: OGAPODRAFT_15935
   Note: NOTES: PAS_chr1-1_0047

19. Methionyl-tRNA synthetase, EC 6.1.1.10
   ATP + L-Methionine + tRNA(Met) → Diphosphate + AMP + L-Methionyl-tRNA (Met)  (cytosol)
   Genes: OGAPODRAFT_84152
   Note: NOTES: PAS_chr2-1_0346

20. methionyl-tRNA synthetase, mitochondrial, EC 6.1.1.10
   ATP + L-Methionine + tRNA(Met) → Diphosphate + AMP + L-Methionyl-tRNA (Met)  (mitochondrion)
   Genes: OGAPODRAFT_100743
   Note: NOTES: PAS_chr2-1_0396

21. Methionyl-tRNA formyltransferase, mitochondrial, EC 2.1.2.9
   10-Formyltetrahydrofolate + L-Methionyl-tRNA (Met) → H+ + Tetrahydrofolate + N-Formylmethionyl-tRNA  (mitochondrion)
   Genes: OGAPODRAFT_77014
   Note: NOTES: PAS_chr1-1_0212

22. Phenylalanyl-tRNA synthetase, EC 6.1.1.20
   ATP + L-Phenylalanine + tRNA(Phe) → Diphosphate + AMP + L-Phenylalanyl-tRNA(Phe)  (cytosol)
   Genes: OGAPODRAFT_78243 and OGAPODRAFT_17557
   Note: NOTES: PAS_chr3_0144 and PAS_chr4_0276

23. phenylalanyl-tRNA synthetase, mitochondrial, EC 6.1.1.20
   ATP + L-Phenylalanine + tRNA(Phe) → Diphosphate + AMP + L-Phenylalanyl-tRNA(Phe)  (mitochondrion)
   Genes: OGAPODRAFT_83433
   Note: NOTES: PAS_chr1-4_0558

24. Prolyl-tRNA synthetase, EC 6.1.1.15
   ATP + L-Proline + tRNA(Pro) → Diphosphate + AMP + L-Prolyl-tRNA(Pro)  (cytosol)
   Genes: OGAPODRAFT_39276 or OGAPODRAFT_101483
   Note: NOTES: PAS_chr2-2_0209 or PAS_chr1-1_0391

25. Seryl-tRNA synthetase, EC 6.1.1.11
   ATP + L-Serine + tRNA(Ser) → Diphosphate + AMP + L-Seryl-tRNA(Ser)  (cytosol)
   Genes: OGAPODRAFT_89277 or OGAPODRAFT_16933
   Note: NOTES: PAS_chr1-4_0104 or PAS_chr1-4_0463

26. Threonyl-tRNA synthetase, EC 6.1.1.3
   ATP + L-Threonine + tRNA(Thr) → Diphosphate + AMP + L-Threonyl-tRNA(Thr)  (cytosol)
   Genes: OGAPODRAFT_88455
   Note: NOTES: PAS_chr2-2_0238

27. threonyl-tRNA synthetase, mitochondrial, EC 6.1.1.3
   ATP + L-Threonine + tRNA(Thr) → Diphosphate + AMP + L-Threonyl-tRNA(Thr)  (mitochondrion)
   Genes: OGAPODRAFT_16768
   Note: NOTES: PAS_chr2-1_0673

28. Tryptophanyl-tRNA synthetase, EC 6.1.1.2
   ATP + L-Tryptophan + tRNA(Trp) → Diphosphate + AMP + L-Tryptophanyl-tRNA(Trp)  (cytosol)
   Genes: OGAPODRAFT_94663
   Note: NOTES: PAS_chr3_0165

29. Tryptophanyl-tRNA synthetase, mitochondrial, EC 6.1.1.2
   ATP + L-Tryptophan + tRNA(Trp) → Diphosphate + AMP + L-Tryptophanyl-tRNA(Trp)  (mitochondrion)
   Genes: OGAPODRAFT_99128
   Note: NOTES: PAS_chr2-2_0245

30. tyrosyl-tRNA synthetase, EC 6.1.1.1
   ATP + L-Tyrosine + tRNA(Tyr) → Diphosphate + AMP + L-Tyrosyl-tRNA(Tyr)  (cytosol)
   Genes: OGAPODRAFT_76106
   Note: NOTES: PAS_chr4_0522

31. tyrosyl-tRNA synthetase, mitochondrial, EC 6.1.1.1
   ATP + L-Tyrosine + tRNA(Tyr) → Diphosphate + AMP + L-Tyrosyl-tRNA(Tyr)  (mitochondrion)
   Genes: OGAPODRAFT_17116
   Note: NOTES: PAS_chr3_1110

32. Valyl-tRNA synthetase, EC 6.1.1.9
   ATP + L-Valine + tRNA(Val) → Diphosphate + AMP + L-Valyl-tRNA(Val)  (cytosol)
   Genes: OGAPODRAFT_15741
   Note: NOTES: PAS_chr3_0754

33. valyl-tRNA synthetase, mitochondrial, EC 6.1.1.9
   ATP + L-Valine + tRNA(Val) → Diphosphate + AMP + L-Valyl-tRNA(Val)  (mitochondrion)
   Genes: OGAPODRAFT_15741
   Note: NOTES: PAS_chr3_0754

Genes: OGAPODRAFT_15056, OGAPODRAFT_17452, OGAPODRAFT_83037, OGAPODRAFT_9261, OGAPODRAFT_103693, OGAPODRAFT_77218, OGAPODRAFT_84499, OGAPODRAFT_77014, OGAPODRAFT_83178, OGAPODRAFT_97061, OGAPODRAFT_76562, OGAPODRAFT_77713, OGAPODRAFT_17385, OGAPODRAFT_92907, OGAPODRAFT_16856, OGAPODRAFT_17228, OGAPODRAFT_15935, OGAPODRAFT_84152, OGAPODRAFT_100743, OGAPODRAFT_78243, OGAPODRAFT_17557, OGAPODRAFT_83433, OGAPODRAFT_39276, OGAPODRAFT_101483, OGAPODRAFT_89277, OGAPODRAFT_16933, OGAPODRAFT_88455, OGAPODRAFT_16768, OGAPODRAFT_94663, OGAPODRAFT_99128, OGAPODRAFT_76106, OGAPODRAFT_17116, OGAPODRAFT_15741

Subsystem: tRNA charging